# Nucleotide metabolism - Esox lucius (northern pike)
KEGG pathway els01232
Organism: Esox lucius (northern pike) (Eukaryotes > Animals > Fishes > other Teleostei)
The steps and any description are KEGG's general ones. This genome's genes are matched to them by orthology.
Class: Pathway map

[Deoxyribonucleotide biosynthesis, ADP/GDP/CDP/UDP => dATP/dGTP/dCTP/dUTP (module M00053, complete in this genome)]
1) ADP => dADP. dADP + Thioredoxin disulfide + H2O <=> Thioredoxin + ADP (R02017, EC 1.17.4.1). Catalysed by ribonucleoside-diphosphate reductase subunit M1: rrm1 (105023907); ribonucleoside-diphosphate reductase subunit M2: rrm2 (105017811), rrm2b (105027716).
2) dADP <=> dATP. ATP + dADP <=> ADP + dATP (R01137, EC 2.7.4.6). Catalysed by nucleoside-diphosphate kinase: nme4 (105006448), nme7 (105011333), nme3 (105012832), 105013282, nme2a (105023055), nme6 (105028625); adenylate/nucleoside-diphosphate kinase: ak9 (105017495).
3) New starting compound: GDP => dGDP. dGDP + Thioredoxin disulfide + H2O <=> GDP + Thioredoxin (R02019, EC 1.17.4.1). Catalysed by ribonucleoside-diphosphate reductase subunit M1: rrm1; ribonucleoside-diphosphate reductase subunit M2: rrm2, rrm2b.
4) dGDP <=> dGTP. ATP + dGDP <=> ADP + dGTP (R01857, EC 2.7.4.6). Catalysed by nucleoside-diphosphate kinase: nme4, nme7, nme3, 105013282, nme2a, nme6; adenylate/nucleoside-diphosphate kinase: ak9.
5) New starting compound: CDP => dCDP. dCDP + Thioredoxin disulfide + H2O <=> Thioredoxin + CDP (R02024, EC 1.17.4.1). Catalysed by ribonucleoside-diphosphate reductase subunit M1: rrm1; ribonucleoside-diphosphate reductase subunit M2: rrm2, rrm2b.
6) dCDP <=> dCTP. ATP + dCDP <=> ADP + dCTP (R02326, EC 2.7.4.6). Catalysed by nucleoside-diphosphate kinase: nme4, nme7, nme3, 105013282, nme2a, nme6; adenylate/nucleoside-diphosphate kinase: ak9.
7) New starting compound: UDP <=> dUDP. dUDP + Thioredoxin disulfide + H2O <=> Thioredoxin + UDP (R02018, EC 1.17.4.1). Catalysed by ribonucleoside-diphosphate reductase subunit M1: rrm1; ribonucleoside-diphosphate reductase subunit M2: rrm2, rrm2b.
8) dUDP <=> dUTP. ATP + dUDP <=> ADP + dUTP (R02331, EC 2.7.4.6). Catalysed by nucleoside-diphosphate kinase: nme4, nme7, nme3, 105013282, nme2a, nme6; adenylate/nucleoside-diphosphate kinase: ak9.

[Adenine ribonucleotide degradation, AMP => Urate (module M00958, complete in this genome)]
1) AMP => IMP. AMP + H2O <=> IMP + Ammonia (R00181, EC 3.5.4.6). Catalysed by AMP deaminase: ampd2b (105013494).
2) IMP => Inosine. IMP + H2O <=> Inosine + Orthophosphate (R01126, EC 3.1.3.5). Catalysed by 5'-nucleotidase: nt5m (105005627), nt5c1aa (105006282), nt5c2a (105008017), nt5c2b (105012232), nt5c2l1 (105014979), 105015617, nt5c1bb (105017564), 105023353, 105028875, 114839875; 5'-nucleotidase: nt5e (105017847).
3) From the substrate of step 1: AMP => Adenosine. AMP + H2O <=> Adenosine + Orthophosphate (R00183, EC 3.1.3.5). Catalysed by 5'-nucleotidase: nt5m, nt5c1aa, nt5c2a, nt5c2b, nt5c2l1, 105015617, nt5c1bb, 105023353, 105028875, 114839875; 5'-nucleotidase: nt5e.
4) Adenosine => Inosine. Adenosine + H2O <=> Inosine + Ammonia (R01560, EC 3.5.4.4). Catalysed by adenosine deaminase: ada (105013589); purine-nucleoside/S-methyl-5'-thioadenosine phosphorylase / adenosine deaminase: lacc1 (105016377); adenosine deaminase CECR1: ada2a (105018111), ada2b (105030148).
5) Inosine <=> Hypoxanthine. Inosine + Orthophosphate <=> Hypoxanthine + alpha-D-Ribose 1-phosphate (R01863, EC 2.4.2.1). Catalysed by purine-nucleoside phosphorylase: pnp4a (105017069), pnp4b (105019174), 105022843, pnp6 (105023463), 105030127, 105030128; purine-nucleoside/S-methyl-5'-thioadenosine phosphorylase / adenosine deaminase: lacc1.
6) Hypoxanthine => Xanthine. Hypoxanthine + NAD+ + H2O <=> Xanthine + NADH + H+ (R01768, EC 1.17.1.4). Catalysed by xanthine dehydrogenase/oxidase: xdh (105031569). Alternatively: Hypoxanthine + Oxygen + H2O <=> Xanthine + Hydrogen peroxide (R01769, EC 1.17.3.2). Catalysed by xanthine dehydrogenase/oxidase: xdh.
7) Xanthine => Urate. Xanthine + NAD+ + H2O <=> Urate + NADH + H+ (R02103, EC 1.17.1.4). Catalysed by xanthine dehydrogenase/oxidase: xdh. Alternatively: Xanthine + H2O + Oxygen <=> Urate + Hydrogen peroxide (R02107, EC 1.17.3.2). Catalysed by xanthine dehydrogenase/oxidase: xdh.

[Pyrimidine deoxyribonucleotide biosynthesis, UDP => dTTP (module M00938, complete in this genome)]
1) UDP <=> dUDP. Reaction R02018 (rrm1, rrm2, rrm2b), as in step 7 of module M00053.
2) dUDP <=> dUTP. Reaction R02331 (nme4, nme7, nme3, 105013282, nme2a, nme6, ak9), as in step 8 of module M00053.
3) dUTP => dUMP. dUTP + H2O <=> dUMP + Diphosphate (R02100, EC 3.6.1.23). Catalysed by dUTP diphosphatase: dut (105022665).
4) dUMP => dTMP. dUMP + 5,10-Methylenetetrahydrofolate <=> Dihydrofolate + dTMP (R02101, EC 2.1.1.45). Catalysed by thymidylate synthase: tyms (105019340).
5) dTMP => dTDP. ATP + dTMP <=> ADP + dTDP (R02094, EC 2.7.4.9). Catalysed by dTMP kinase: dtymk (105025630).
6) dTDP <=> dTTP. ATP + dTDP <=> ADP + dTTP (R02093, EC 2.7.4.6). Catalysed by nucleoside-diphosphate kinase: nme4, nme7, nme3, 105013282, nme2a, nme6; adenylate/nucleoside-diphosphate kinase: ak9.

[Adenine ribonucleotide biosynthesis, IMP => ADP,ATP (module M00049, complete in this genome)]
1) IMP => N6-(1,2-Dicarboxyethyl)-AMP. GTP + IMP + L-Aspartate <=> GDP + Orthophosphate + N6-(1,2-Dicarboxyethyl)-AMP (R01135, EC 6.3.4.4). Catalysed by adenylosuccinate synthase: adss2l (105010941), 105017613, adss2 (105021232), adss1 (109614557).
2) N6-(1,2-Dicarboxyethyl)-AMP => AMP. N6-(1,2-Dicarboxyethyl)-AMP <=> Fumarate + AMP (R01083, EC 4.3.2.2). Catalysed by adenylosuccinate lyase: adsl (105029668).
3) AMP <=> ADP. ATP + AMP <=> 2 ADP (R00127, EC 2.7.4.3). Catalysed by adenylate kinase: ak4 (105011919), ak2 (105012768), ak1 (105015118), 105024318, ak7b (105024732), ak8 (105027818), ak5 (105031414); adenylate kinase: ak6 (105025396); adenylate/nucleoside-diphosphate kinase: ak9. Alternatively: Nucleoside triphosphate + AMP <=> NDP + ADP (R00333, EC 2.7.4.10). Catalysed by nucleoside-triphosphate--adenylate kinase: ak3 (105014790).
4) ADP <=> ATP. ATP + NDP <=> ADP + Nucleoside triphosphate (R00331, EC 2.7.4.6). Catalysed by nucleoside-diphosphate kinase: nme4, nme7, nme3, 105013282, nme2a, nme6; adenylate/nucleoside-diphosphate kinase: ak9.

[Pyrimidine ribonucleotide biosynthesis, UMP => UDP/UTP,CDP/CTP (module M00052, complete in this genome)]
1) UMP <=> UDP. ATP + UMP <=> ADP + UDP (R00158, EC 2.7.4.14). Catalysed by UMP-CMP kinase: cmpk1 (105030370); UMP-CMP kinase 2, mitochondrial: cmpk2 (105026588).
2) UDP <=> UTP. ATP + UDP <=> ADP + UTP (R00156, EC 2.7.4.6). Catalysed by nucleoside-diphosphate kinase: nme4, nme7, nme3, 105013282, nme2a, nme6; adenylate/nucleoside-diphosphate kinase: ak9.
3) UTP => CTP. ATP + UTP + Ammonia <=> ADP + Orthophosphate + CTP (R00571, EC 6.3.4.2). Catalysed by CTP synthase: ctps1a (105012534). Alternatively: ATP + UTP + L-Glutamine + H2O <=> ADP + Orthophosphate + CTP + L-Glutamate (R00573, EC 6.3.4.2). Catalysed by CTP synthase: ctps1a.
4) CTP <=> CDP. ATP + CDP <=> ADP + CTP (R00570, EC 2.7.4.6). Catalysed by nucleoside-diphosphate kinase: nme4, nme7, nme3, 105013282, nme2a, nme6; adenylate/nucleoside-diphosphate kinase: ak9.

[Guanine ribonucleotide degradation, GMP => Urate (module M00959, complete in this genome)]
1) GMP => Guanosine. GMP + H2O <=> Guanosine + Orthophosphate (R01227, EC 3.1.3.5). Catalysed by 5'-nucleotidase: nt5m, nt5c1aa, nt5c2a, nt5c2b, nt5c2l1, 105015617, nt5c1bb, 105023353, 105028875, 114839875; 5'-nucleotidase: nt5e.
2) Guanosine <=> Guanine. Guanosine + Orthophosphate <=> Guanine + alpha-D-Ribose 1-phosphate (R02147, EC 2.4.2.1). Catalysed by purine-nucleoside phosphorylase: pnp4a, pnp4b, 105022843, pnp6, 105030127, 105030128; purine-nucleoside/S-methyl-5'-thioadenosine phosphorylase / adenosine deaminase: lacc1.
3) Guanine => Xanthine. Guanine + H2O <=> Xanthine + Ammonia (R01676, EC 3.5.4.3). Catalysed by guanine deaminase: gda (105014487).
4) Xanthine => Urate. Reaction R02103 (xdh), as in step 7 of module M00958. Alternatively: Reaction R02107 (xdh), as in step 7 of module M00958.

[Guanine ribonucleotide biosynthesis, IMP => GDP,GTP (module M00050, partly present)]
1) IMP => Xanthosine 5'-phosphate. Reaction R01130. No gene is listed for this step.
2) Xanthosine 5'-phosphate => GMP. ATP + Xanthosine 5'-phosphate + Ammonia <=> AMP + Diphosphate + GMP (R01230, EC 6.3.5.2). Catalysed by GMP synthase (glutamine-hydrolysing): gmps (105028722). Alternatively: ATP + Xanthosine 5'-phosphate + L-Glutamine + H2O <=> AMP + Diphosphate + GMP + L-Glutamate (R01231, EC 6.3.5.2). Catalysed by GMP synthase (glutamine-hydrolysing): gmps.
3) GMP <=> GDP. ATP + GMP <=> ADP + GDP (R00332, EC 2.7.4.8). Catalysed by guanylate kinase: guk1a (105019691), guk1b (105030869).
4) GDP <=> GTP. ATP + GDP <=> ADP + GTP (R00330, EC 2.7.4.6). Catalysed by nucleoside-diphosphate kinase: nme4, nme7, nme3, 105013282, nme2a, nme6; adenylate/nucleoside-diphosphate kinase: ak9.

[Further reactions]
* ADP => AMP. ADP + H2O <=> AMP + Orthophosphate (R00122, EC 3.6.1.5). Catalysed by apyrase: entpd8 (105016904), entpd3 (105025925), entpd1 (105026290).
* Adenine <=> AMP. AMP + Diphosphate <=> Adenine + 5-Phospho-alpha-D-ribose 1-diphosphate (R00190, EC 2.4.2.7). Catalysed by adenine phosphoribosyltransferase: aprt (105017061).
* Hypoxanthine => IMP. IMP + Diphosphate <=> Hypoxanthine + 5-Phospho-alpha-D-ribose 1-diphosphate (R01132, EC 2.4.2.8). Catalysed by hypoxanthine phosphoribosyltransferase: hprt1l (105022178), hprt1 (105026402).
* GDP => GMP. GDP + H2O <=> GMP + Orthophosphate (R00328, EC 3.6.1.5, 3.6.1.6). Catalysed by apyrase: entpd8, entpd3, entpd1; ectonucleoside triphosphate diphosphohydrolase 5/6: 105017536, entpd6 (105025521), entpd5a (105026440); soluble calcium-activated nucleotidase 1: cant1b (105012018), cant1a (105013048); ectonucleoside triphosphate diphosphohydrolase 4: entpd4 (105014029).
* GMP => IMP. IMP + Ammonia + NADP+ <=> GMP + NADPH + H+ (R01134, EC 1.7.1.7). Catalysed by GMP reductase: gmpr (105012486), gmpr2 (105020555).
* Deoxyguanosine => dGMP. ATP + Deoxyguanosine <=> ADP + dGMP (R01967, EC 2.7.1.113). Catalysed by deoxycitidine/deoxyadenosine/deoxyguanosine kinase: zgc:110540 (105011305), dck (105027270); deoxyguanosine kinase: dguok (105027006).
* dGMP => Deoxyguanosine. dGMP + H2O <=> Deoxyguanosine + Orthophosphate (R01968, EC 3.1.3.5, 3.1.3.89). Catalysed by 5'-nucleotidase: nt5m, nt5c1aa, nt5c2a, nt5c2b, nt5c2l1, 105015617, nt5c1bb, 105023353, 105028875, 114839875; 5'-deoxynucleotidase: hddc2 (105017926); 5'-nucleotidase: nt5e.
* Deoxyguanosine <=> Guanine. Deoxyguanosine + Orthophosphate <=> Guanine + 2-Deoxy-D-ribose 1-phosphate (R01969, EC 2.4.2.1). Catalysed by purine-nucleoside phosphorylase: pnp4a, pnp4b, 105022843, pnp6, 105030127, 105030128.
* Guanine => GMP. GMP + Diphosphate <=> Guanine + 5-Phospho-alpha-D-ribose 1-diphosphate (R01229, EC 2.4.2.8). Catalysed by hypoxanthine phosphoribosyltransferase: hprt1l, hprt1.
* dGMP <=> dGDP. ATP + dGMP <=> ADP + dGDP (R02090, EC 2.7.4.8). Catalysed by guanylate kinase: guk1a, guk1b.
* CDP => CMP. CDP + H2O <=> CMP + Orthophosphate (R00514, EC 3.6.1.5). Catalysed by apyrase: entpd8, entpd3, entpd1.
* UMP => Uridine. UMP + H2O <=> Uridine + Orthophosphate (R00963, EC 3.1.3.5). Catalysed by 5'-nucleotidase: nt5m, nt5c1aa, nt5c2a, nt5c2b, nt5c2l1, 105015617, nt5c1bb, 105023353, 105028875, 114839875; 5'-nucleotidase: nt5e.
* Uridine => UMP. ATP + Uridine <=> ADP + UMP (R00964, EC 2.7.1.48). Catalysed by uridine kinase: uck2a (105005905), uckl1b (105013943), si:ch211-243j20.2 (105017758), uckl1a (105022352), uck2b (105022816), uck1 (105028396).
* Uridine => UMP. GTP + Uridine <=> GDP + UMP (R00968, EC 2.7.1.48). Catalysed by uridine kinase: uck2a, uckl1b, si:ch211-243j20.2, uckl1a, uck2b, uck1.
* Uridine <=> Uracil. Uridine + Orthophosphate <=> Uracil + alpha-D-Ribose 1-phosphate (R01876, EC 2.4.2.3). Catalysed by uridine phosphorylase: upp1 (105018747), upp2 (105022433), 105024688.
* CMP => Cytidine. CMP + H2O <=> Cytidine + Orthophosphate (R00511, EC 3.1.3.5, 3.1.3.91). Catalysed by 5'-nucleotidase: nt5m, nt5c1aa, nt5c2a, nt5c2b, nt5c2l1, 105015617, nt5c1bb, 105023353, 105028875, 114839875; 5'-nucleotidase: nt5e; 7-methylguanosine nucleotidase: nt5c3b (105013335), nt5c3a (105019261), 105030513.
* Cytidine => CMP. ATP + Cytidine <=> ADP + CMP (R00513, EC 2.7.1.48). Catalysed by uridine kinase: uck2a, uckl1b, si:ch211-243j20.2, uckl1a, uck2b, uck1.
* CMP <=> CDP. ATP + CMP <=> ADP + CDP (R00512, EC 2.7.4.14). Catalysed by UMP-CMP kinase: cmpk1; UMP-CMP kinase 2, mitochondrial: cmpk2.
* Cytidine => CMP. GTP + Cytidine <=> GDP + CMP (R00517, EC 2.7.1.48). Catalysed by uridine kinase: uck2a, uckl1b, si:ch211-243j20.2, uckl1a, uck2b, uck1.
* Cytidine => Uridine. Cytidine + H2O <=> Uridine + Ammonia (R01878, EC 3.5.4.5). Catalysed by cytidine deaminase: cdaa (105028695), zgc:103586 (105031489).
* dCTP => dCMP. dCTP + H2O <=> dCMP + Diphosphate (R01668, EC 3.6.1.12). Catalysed by dCTP diphosphatase: dctpp1 (105020920).
* dCMP => dUMP. dCMP + H2O <=> dUMP + Ammonia (R01663, EC 3.5.4.12). Catalysed by dCMP deaminase: dctd (105024495).
* dUMP => dUDP. ATP + dUMP <=> ADP + dUDP (R02098, EC 2.7.4.9). Catalysed by dTMP kinase: dtymk.
* dUMP => Deoxyuridine. dUMP + H2O <=> Deoxyuridine + Orthophosphate (R02102, EC 3.1.3.5, 3.1.3.89). Catalysed by 5'-nucleotidase: nt5m, nt5c1aa, nt5c2a, nt5c2b, nt5c2l1, 105015617, nt5c1bb, 105023353, 105028875, 114839875; 5'-deoxynucleotidase: hddc2; 5'-nucleotidase: nt5e.
* Deoxyuridine => dUMP. ATP + Deoxyuridine <=> ADP + dUMP (R02099, EC 2.7.1.21). Catalysed by thymidine kinase: tk1 (105012019), tk2 (105028770).
* dCMP => Deoxycytidine. dCMP + H2O <=> Deoxycytidine + Orthophosphate (R01664, EC 3.1.3.5, 3.1.3.89). Catalysed by 5'-nucleotidase: nt5m, nt5c1aa, nt5c2a, nt5c2b, nt5c2l1, 105015617, nt5c1bb, 105023353, 105028875, 114839875; 5'-deoxynucleotidase: hddc2; 5'-nucleotidase: nt5e.
* Deoxycytidine => dCMP. ATP + Deoxycytidine <=> ADP + dCMP (R01666, EC 2.7.1.74). Catalysed by deoxycitidine/deoxyadenosine/deoxyguanosine kinase: zgc:110540, dck.
* dCMP <=> dCDP. ATP + dCMP <=> ADP + dCDP (R01665, EC 2.7.4.14). Catalysed by UMP-CMP kinase: cmpk1; UMP-CMP kinase 2, mitochondrial: cmpk2.
* Deoxycytidine => Deoxyuridine. Deoxycytidine + H2O <=> Deoxyuridine + Ammonia (R02485, EC 3.5.4.5). Catalysed by cytidine deaminase: cdaa, zgc:103586.
* dTMP => Thymidine. dTMP + H2O <=> Thymidine + Orthophosphate (R01569, EC 3.1.3.5, 3.1.3.89). Catalysed by 5'-nucleotidase: nt5m, nt5c1aa, nt5c2a, nt5c2b, nt5c2l1, 105015617, nt5c1bb, 105023353, 105028875, 114839875; 5'-deoxynucleotidase: hddc2; 5'-nucleotidase: nt5e.
* Thymidine => dTMP. ATP + Thymidine <=> ADP + dTMP (R01567, EC 2.7.1.21). Catalysed by thymidine kinase: tk1, tk2.
* Thymidine <=> Thymine. Thymidine + Orthophosphate <=> Thymine + 2-Deoxy-D-ribose 1-phosphate (R01570, EC 2.4.2.4). Catalysed by thymidine phosphorylase: tymp (105024878).
* dTDP => dTMP. dTDP + H2O <=> dTMP + Orthophosphate (R02092, EC 3.6.1.5). Catalysed by apyrase: entpd8, entpd3, entpd1.
* dTTP => dTDP. dTTP + H2O <=> dTDP + Orthophosphate (R02095, EC 3.6.1.5). Catalysed by apyrase: entpd8, entpd3, entpd1.
* dTTP => dTMP. dTTP + H2O <=> dTMP + Diphosphate (R11323, EC 3.6.1.9, 3.6.1.-). Catalysed by ectonucleotide pyrophosphatase/phosphodiesterase family member 1/3: enpp1 (105015326), 105028040; putative bifunctional nucleoside triphosphate pyrophosphatase / methyltransferase: asmtl (105031342).
* Adenosine <=> AMP. ATP + Adenosine <=> ADP + AMP (R00185, EC 2.7.1.20). Catalysed by adenosine kinase: adka (105010679), adkb (105029558).
* Adenosine <=> Adenine. Adenosine + Orthophosphate <=> Adenine + alpha-D-Ribose 1-phosphate (R01561, EC 2.4.2.1). Catalysed by purine-nucleoside phosphorylase: pnp4a, pnp4b, 105022843, pnp6, 105030127, 105030128; purine-nucleoside/S-methyl-5'-thioadenosine phosphorylase / adenosine deaminase: lacc1.
* Xanthine => Xanthosine 5'-phosphate. Xanthosine 5'-phosphate + Diphosphate <=> Xanthine + 5-Phospho-alpha-D-ribose 1-diphosphate (R02142, EC 2.4.2.8). Catalysed by hypoxanthine phosphoribosyltransferase: hprt1l, hprt1.
* Xanthosine 5'-phosphate => Xanthosine. Xanthosine 5'-phosphate + H2O <=> Xanthosine + Orthophosphate (R02719, EC 3.1.3.5). Catalysed by 5'-nucleotidase: nt5m, nt5c1aa, nt5c2a, nt5c2b, nt5c2l1, 105015617, nt5c1bb, 105023353, 105028875, 114839875; 5'-nucleotidase: nt5e.
* Xanthosine <=> Xanthine. Xanthosine + Orthophosphate <=> Xanthine + alpha-D-Ribose 1-phosphate (R02297, EC 2.4.2.1). Catalysed by purine-nucleoside phosphorylase: pnp4a, pnp4b, 105022843, pnp6, 105030127, 105030128.
* ATP => ADP. ATP + H2O <=> ADP + Orthophosphate (R00086, EC 3.6.1.15, 3.6.1.5, 3.6.1.-). Catalysed by adenosinetriphosphatase: entpd2a.2 (105014139), 105015088; apyrase: entpd8, entpd3, entpd1; nucleoside-triphosphatase: ntpcr (105006537).
* ATP => AMP. ATP + H2O <=> AMP + Diphosphate (R00087, EC 3.6.1.9). Catalysed by ectonucleotide pyrophosphatase/phosphodiesterase family member 1/3: enpp1, 105028040.
* GTP => GDP. GTP + H2O <=> GDP + Orthophosphate (R00335, EC 3.6.1.5). Catalysed by apyrase: entpd8, entpd3, entpd1.
* GTP => GMP. GTP + H2O <=> GMP + Diphosphate (R00426, EC 3.6.1.9). Catalysed by ectonucleotide pyrophosphatase/phosphodiesterase family member 1/3: enpp1, 105028040.
* UTP => UDP. UTP + H2O <=> UDP + Orthophosphate (R00159, EC 3.6.1.5). Catalysed by apyrase: entpd8, entpd3, entpd1.
* UTP => UMP. UTP + H2O <=> UMP + Diphosphate (R00662, EC 3.6.1.9, 3.6.1.-). Catalysed by ectonucleotide pyrophosphatase/phosphodiesterase family member 1/3: enpp1, 105028040; putative bifunctional nucleoside triphosphate pyrophosphatase / methyltransferase: asmtl.
* CTP => CMP. CTP + H2O <=> CMP + Diphosphate (R00515, EC 3.6.1.9, 3.6.1.-). Catalysed by ectonucleotide pyrophosphatase/phosphodiesterase family member 1/3: enpp1, 105028040; putative bifunctional nucleoside triphosphate pyrophosphatase / methyltransferase: asmtl.
* CTP => CDP. CTP + H2O <=> CDP + Orthophosphate (R00569, EC 3.6.1.5). Catalysed by apyrase: entpd8, entpd3, entpd1.
* XTP => Xanthosine 5'-phosphate. XTP + H2O <=> Xanthosine 5'-phosphate + Diphosphate (R02720, EC 3.6.1.66). Catalysed by XTP/dITP diphosphohydrolase: itpa (105011724).
* dIDP <=> dITP. ATP + dIDP <=> ADP + dITP (R03530, EC 2.7.4.6). Catalysed by nucleoside-diphosphate kinase: nme4, nme7, nme3, 105013282, nme2a, nme6; adenylate/nucleoside-diphosphate kinase: ak9.
* dITP => 2'-Deoxyinosine 5'-phosphate. dITP + H2O <=> 2'-Deoxyinosine 5'-phosphate + Diphosphate (R03531, EC 3.6.1.66). Catalysed by XTP/dITP diphosphohydrolase: itpa.
* 2'-Deoxyinosine 5'-phosphate => Deoxyinosine. 2'-Deoxyinosine 5'-phosphate + H2O <=> Deoxyinosine + Orthophosphate (R12958, EC 3.1.3.5, 3.1.3.89). Catalysed by 5'-nucleotidase: nt5m, nt5c1aa, nt5c2a, nt5c2b, nt5c2l1, 105015617, nt5c1bb, 105023353, 105028875, 114839875; 5'-deoxynucleotidase: hddc2; 5'-nucleotidase: nt5e.
* Deoxyinosine <=> Hypoxanthine. Deoxyinosine + Orthophosphate <=> Hypoxanthine + 2-Deoxy-D-ribose 1-phosphate (R02748, EC 2.4.2.1). Catalysed by purine-nucleoside phosphorylase: pnp4a, pnp4b, 105022843, pnp6, 105030127, 105030128.
* dIDP => 2'-Deoxyinosine 5'-phosphate. dIDP + H2O <=> 2'-Deoxyinosine 5'-phosphate + Orthophosphate (R10235, EC 3.6.1.64). Catalysed by U8 snoRNA-decapping enzyme: zgc:103759 (105018732).
* ITP => IDP. ITP + H2O <=> IDP + Orthophosphate (R00719, EC 3.6.1.5). Catalysed by apyrase: entpd8, entpd3, entpd1.
* IDP <=> ITP. ATP + IDP <=> ADP + ITP (R00722, EC 2.7.4.6). Catalysed by nucleoside-diphosphate kinase: nme4, nme7, nme3, 105013282, nme2a, nme6; adenylate/nucleoside-diphosphate kinase: ak9.
* IDP => IMP. IDP + H2O <=> IMP + Orthophosphate (R00961, EC 3.6.1.5, 3.6.1.6, 3.6.1.64). Catalysed by apyrase: entpd8, entpd3, entpd1; ectonucleoside triphosphate diphosphohydrolase 5/6: 105017536, entpd6, entpd5a; soluble calcium-activated nucleotidase 1: cant1b, cant1a; ectonucleoside triphosphate diphosphohydrolase 4: entpd4; U8 snoRNA-decapping enzyme: zgc:103759.
* dAMP <=> dADP. ATP + dAMP <=> ADP + dADP (R01547, EC 2.7.4.3). Catalysed by adenylate kinase: ak4, ak2, ak1, 105024318, ak7b, ak8, ak5; adenylate kinase: ak6; adenylate/nucleoside-diphosphate kinase: ak9.
* dAMP => Deoxyadenosine. dAMP + H2O <=> Deoxyadenosine + Orthophosphate (R02088, EC 3.1.3.5, 3.1.3.89). Catalysed by 5'-nucleotidase: nt5m, nt5c1aa, nt5c2a, nt5c2b, nt5c2l1, 105015617, nt5c1bb, 105023353, 105028875, 114839875; 5'-deoxynucleotidase: hddc2; 5'-nucleotidase: nt5e.
* Deoxyadenosine => dAMP. ATP + Deoxyadenosine <=> ADP + dAMP (R02089, EC 2.7.1.76). Catalysed by deoxycitidine/deoxyadenosine/deoxyguanosine kinase: zgc:110540, dck.
* Deoxyadenosine => Deoxyinosine. Deoxyadenosine + H2O <=> Deoxyinosine + Ammonia (R02556, EC 3.5.4.4). Catalysed by adenosine deaminase: ada; adenosine deaminase CECR1: ada2a, ada2b.
* Deoxyadenosine <=> Adenine. Deoxyadenosine + Orthophosphate <=> Adenine + 2-Deoxy-D-ribose 1-phosphate (R02557, EC 2.4.2.1). Catalysed by purine-nucleoside phosphorylase: pnp4a, pnp4b, 105022843, pnp6, 105030127, 105030128.

[Modules complete in this genome]
* Adenine ribonucleotide biosynthesis, IMP => ADP,ATP (M00049)
* Pyrimidine ribonucleotide biosynthesis, UMP => UDP/UTP,CDP/CTP (M00052)
* Deoxyribonucleotide biosynthesis, ADP/GDP/CDP/UDP => dATP/dGTP/dCTP/dUTP (M00053)
* Pyrimidine deoxyribonucleotide biosynthesis, UDP => dTTP (M00938)
* Guanine ribonucleotide degradation, GMP => Urate (M00959)
* Adenine ribonucleotide degradation, AMP => Urate (M00958)
